AGORA2 Paraclostridium bifermentans ATCC 638: Arginine and proline metabolism
Organism: Paraclostridium bifermentans ATCC 638
17 reactions and 26 genes.
Reactions are grouped by the subsystem they have in other AGORA2 strains.

1. 5-Aminopentanoate:lipoate oxidoreductase (cyclizing), EC 1.4.1.12, 1.21.4.1
   5-Aminopentanoate + Lipoate <=> dihydrolipoate + H+ + D-proline  (cytoplasm)
   Genes: Paraclostridium_bifermentans_ATCC_638__.RAST.CDS.2977 or Paraclostridium_bifermentans_ATCC_638__.RAST.CDS.2976 or Paraclostridium_bifermentans_ATCC_638__.RAST.CDS.2979 or Paraclostridium_bifermentans_ATCC_638__.RAST.CDS.2974 or Paraclostridium_bifermentans_ATCC_638__.RAST.CDS.2975 or Paraclostridium_bifermentans_ATCC_638__.RAST.CDS.2979 or Paraclostridium_bifermentans_ATCC_638__.RAST.CDS.2975 or Paraclostridium_bifermentans_ATCC_638__.RAST.CDS.2974

2. proline racemase, EC 5.1.1.4
   L-proline <=> D-proline  (cytoplasm)
   Genes: Paraclostridium_bifermentans_ATCC_638__.RAST.CDS.2973

3. 5-deoxyadenosine nuclosidase
   5-Deoxyadenosine + H2O => 5-deoxyribose + Adenine  (cytoplasm)

4. Adenosylmethionine Decarboxylase, EC 4.1.1.50
   S-Adenosyl-L-methionine + H+ => S-Adenosylmethioninamine + CO2  (cytoplasm)
   Genes: Paraclostridium_bifermentans_ATCC_638__.RAST.CDS.977

5. allophanate hydrolase, EC 3.5.1.54
   Allophanate + H2O + 3 H+ => 2 CO2 + 2 Ammonium  (cytoplasm)
   Genes: Paraclostridium_bifermentans_ATCC_638__.RAST.CDS.2445 and Paraclostridium_bifermentans_ATCC_638__.RAST.CDS.2444

6. Arginine deiminase, EC 3.5.3.6
   L-arginine + H2O => L-citrulline + Ammonium  (cytoplasm)
   Genes: Paraclostridium_bifermentans_ATCC_638__.RAST.CDS.2243

7. arginine decarboxylase, EC 4.1.1.19
   L-arginine + H+ => agmatinium(2+) + CO2  (cytoplasm)
   Genes: Paraclostridium_bifermentans_ATCC_638__.RAST.CDS.976

8. agmatinase, EC 3.5.3.11
   agmatinium(2+) + H2O => Putrescine + Urea  (cytoplasm)
   Genes: Paraclostridium_bifermentans_ATCC_638__.RAST.CDS.979

9. Carbamate kinase, EC 2.7.2.2
   ATP + CO2 + Ammonium <=> ADP + Carbamoyl phosphate + 2 H+  (cytoplasm)
   Genes: Paraclostridium_bifermentans_ATCC_638__.RAST.CDS.2241

10. L-Erythro-4-Hydroxyglutamate:2-Oxoglutarate Aminotransferase, EC 2.6.1.1
   2-Oxoglutarate + erythro-4-hydroxy-L-glutamate(1-) => 4-hydroxy-2-oxoglutarate(2-) + L-glutamate  (cytoplasm)
   Genes: Paraclostridium_bifermentans_ATCC_638__.RAST.CDS.2238 or Paraclostridium_bifermentans_ATCC_638__.RAST.CDS.2578 or Paraclostridium_bifermentans_ATCC_638__.RAST.CDS.2424 or Paraclostridium_bifermentans_ATCC_638__.RAST.CDS.456 or Paraclostridium_bifermentans_ATCC_638__.RAST.CDS.1856 or Paraclostridium_bifermentans_ATCC_638__.RAST.CDS.662 or Paraclostridium_bifermentans_ATCC_638__.RAST.CDS.3142

11. methylthioadenosine nucleosidase, EC 3.2.2.16
   5-Methylthioadenosine + H2O => 5-Methylthio-D-ribose + Adenine  (cytoplasm)
   Genes: (Paraclostridium_bifermentans_ATCC_638__.RAST.CDS.1458 or Paraclostridium_bifermentans_ATCC_638__.RAST.CDS.2704) and (Paraclostridium_bifermentans_ATCC_638__.RAST.CDS.1458 or Paraclostridium_bifermentans_ATCC_638__.RAST.CDS.2704)

12. ornithine cyclodeaminase, EC 4.3.1.12
   Ornithine => Ammonium + L-proline  (cytoplasm)
   Genes: Paraclostridium_bifermentans_ATCC_638__.RAST.CDS.1733 or Paraclostridium_bifermentans_ATCC_638__.RAST.CDS.2152

13. L-ProlineNADP+ 5-oxidoreductase, EC 1.5.1.2
   NADP+ + L-proline <=> 1-Pyrroline-5-carboxylate + 2 H+ + NADPH  (cytoplasm)
   Genes: Paraclostridium_bifermentans_ATCC_638__.RAST.CDS.2007 or Paraclostridium_bifermentans_ATCC_638__.RAST.CDS.2145

14. L-ProlineNAD+ 5-Oxidoreductase, EC 1.5.1.2, 1.5.99.8
   NAD+ + L-proline => 1-Pyrroline-5-carboxylate + 2 H+ + NADH  (cytoplasm)
   Genes: Paraclostridium_bifermentans_ATCC_638__.RAST.CDS.2145 or Paraclostridium_bifermentans_ATCC_638__.RAST.CDS.2007

15. Proline Dehydrogenase, EC 1.5.-.-, 1.5.99.8
   FAD + L-proline => 1-Pyrroline-5-carboxylate + FADH2 + H+  (cytoplasm)

16. ornithine transaminase, EC 2.6.1.13
   2-Oxoglutarate + Ornithine => L-Glutamate 5-semialdehyde + L-glutamate  (cytoplasm)

17. Proline dehydrogenase (trans-4-Hydroxy-L-proline), EC 1.5.99.8
   trans-4-hydroxy-L-proline + FAD <=> L-1-Pyrroline-3-hydroxy-5-carboxylate + FADH2 + H+  (cytoplasm)